A KEGG organism pathway
Organism: Thermoanaerobacterium thermosaccharolyticum M0795 (Prokaryotes > Bacteria > Clostridia > Thermoanaerobacterium)
Projected from a reference pathway through KEGG orthologs, so not all of it need apply to this organism.

Reaction sequence 1
(1) L-Aspartate => Iminoaspartate. L-Aspartate + Oxygen <=> Iminoaspartate + Hydrogen peroxide (R00481, EC 1.4.3.16). Catalysed by L-aspartate oxidase: Thethe_00539.
(2) Iminoaspartate => Quinolinate. Quinolinate + 2 H2O + Orthophosphate <=> Iminoaspartate + Glycerone phosphate (R04292, EC 2.5.1.72). Catalysed by quinolinate synthase: Thethe_00538.
(3) Quinolinate => Nicotinate D-ribonucleotide. Nicotinate D-ribonucleotide + Diphosphate + CO2 <=> Quinolinate + 5-Phospho-alpha-D-ribose 1-diphosphate (R03348, EC 2.4.2.19). Catalysed by nicotinate-nucleotide pyrophosphorylase (carboxylating): Thethe_00540, Thethe_01841.
(4) Nicotinate D-ribonucleotide <=> Deamino-NAD+. ATP + Nicotinate D-ribonucleotide <=> Diphosphate + Deamino-NAD+ (R03005, EC 2.7.7.18). Catalysed by nicotinate-nucleotide adenylyltransferase: Thethe_01087.
(5) Deamino-NAD+ => NAD+. ATP + Deamino-NAD+ + L-Glutamine + H2O <=> AMP + Diphosphate + NAD+ + L-Glutamate (R00257, EC 6.3.5.1). Catalysed by NAD+ synthase (glutamine-hydrolysing): Thethe_00843.

Further reactions
Succinate semialdehyde => Succinate. Succinate semialdehyde + NAD+ + H2O <=> Succinate + NADH + H+ (R00713, EC 1.2.1.16). Catalysed by succinate-semialdehyde dehydrogenase / glutarate-semialdehyde dehydrogenase: Thethe_02135.
Succinate semialdehyde => Succinate. Succinate semialdehyde + NADP+ + H2O <=> Succinate + NADPH + H+ (R00714, EC 1.2.1.16, 1.2.1.79). Catalysed by succinate-semialdehyde dehydrogenase / glutarate-semialdehyde dehydrogenase: Thethe_02135.
Nicotinate D-ribonucleotide <=> Nicotinate. Nicotinate D-ribonucleotide + Diphosphate + ADP + Orthophosphate <=> Nicotinate + 5-Phospho-alpha-D-ribose 1-diphosphate + ATP + H2O + H+ (R01724, EC 6.3.4.21). Catalysed by nicotinate phosphoribosyltransferase: Thethe_01048.
Nicotinate D-ribonucleotide => Nicotinate D-ribonucleoside. Nicotinate D-ribonucleotide + H2O <=> Nicotinate D-ribonucleoside + Orthophosphate (R03346, EC 3.1.3.5). Catalysed by 5'/3'-nucleotidase: Thethe_01320; 2',3'-cyclic-nucleotide 2'-phosphodiesterase / 3'-nucleotidase / 5'-nucleotidase: Thethe_02396.
Nicotinate D-ribonucleoside <=> Nicotinate. Nicotinate D-ribonucleoside + Orthophosphate <=> Nicotinate + alpha-D-Ribose 1-phosphate + H+ (R02295, EC 2.4.2.1). Catalysed by purine-nucleoside phosphorylase: Thethe_02027.
Nicotinamide D-ribonucleotide <=> NAD+. ATP + Nicotinamide D-ribonucleotide <=> Diphosphate + NAD+ (R00137, EC 2.7.7.18). Catalysed by nicotinate-nucleotide adenylyltransferase: Thethe_01087.
NAD+ => NADP+. ATP + NAD+ <=> ADP + NADP+ (R00104, EC 2.7.1.23). Catalysed by NAD+ kinase: Thethe_01281.
NAD+ => Nicotinamide. NAD+ + Histone N6-acetyl-L-lysine + H2O <=> Nicotinamide + Histone-L-lysine + O-Acetyl-ADP-ribose + H+ (R10633, EC 2.3.1.286). Catalysed by NAD-dependent protein deacetylase/lipoamidase: Thethe_02010.
NAD+ => Nicotinamide. NAD+ + Protein N6-acetyl-L-lysine + H2O <=> Nicotinamide + Protein lysine + O-Acetyl-ADP-ribose + H+ (R10634, EC 2.3.1.286). Catalysed by NAD-dependent protein deacetylase/lipoamidase: Thethe_02010.
Nicotinamide D-ribonucleotide => Nicotinamide-beta-riboside. Nicotinamide D-ribonucleotide + H2O <=> Nicotinamide-beta-riboside + Orthophosphate (R02323, EC 3.1.3.5). Catalysed by 5'/3'-nucleotidase: Thethe_01320; 2',3'-cyclic-nucleotide 2'-phosphodiesterase / 3'-nucleotidase / 5'-nucleotidase: Thethe_02396.
Nicotinamide-beta-riboside <=> Nicotinamide. Nicotinamide-beta-riboside + Orthophosphate <=> Nicotinamide + alpha-D-Ribose 1-phosphate (R02294, EC 2.4.2.1). Catalysed by purine-nucleoside phosphorylase: Thethe_02027.

Name of this pathway: Nicotinate and nicotinamide metabolism - Thermoanaerobacterium thermosaccharolyticum M0795
KEGG pathway tto00760
Class: Metabolism > Metabolism of cofactors and vitamins

Modules complete in this genome
NAD biosynthesis, aspartate => quinolinate => NAD (M00115)
